(5Z)-dodecenoate biosynthesis II in an organism or community that the file does not name
Subsystem of Generated by homology with MetaCyc database (JunGeng/Microbiota-D3), a genome-scale metabolic model of an organism or community that the file does not name. It holds 3 reactions and 4 genes.

reaction | equation | compartment | EC | gene rule | PMID
5.3.3.14-RXN: trans-2-decenoyl-ACP isomerase;(2E)-dec-2-enoyl-[acp] isomerase;trans-2-decenoyl-[acyl-carrier-protein] isomerase;trans-2-decenoyl-[acyl-carrier protein] isomerase | O-(S-2E-decenoylpantetheine-4'-phosphoryl)-L-serine residue <=> Cis-delta-3-decenoyl-ACPs | system | 5.3.3.14 | WP_004845950.1 | -
RXN0-2141: (5Z)-3-oxo-dodec-5-enoyl-[acp] synthase;beta-keto-cis-Delta5-dodecenoyl-[acp] synthase | Cis-delta-3-decenoyl-ACPs + Malonyl-acyl-carrierprotein- + H+ => Acyl carrier protein + CO2 + O-[S-3-oxo-(5Z-dodecenoylpantetheine)-4'-phosphoryl]-L-serine residue | system | 2.3.1.179, 2.3.1.41 | WP_004845952.1 | 11566998
RXN0-2142: 3-oxo-cis-Delta5-dodecenoyl-[acp] reductase | NADPH + H+ + O-[S-3-oxo-(5Z-dodecenoylpantetheine)-4'-phosphoryl]-L-serine residue => NADP+ + O-[S-(3R)-hydroxy-(5Z)-dodecenoylpantetheine-4'-phosphoryl]-L-serine residue | system | 1.1.1.100 | WP_004846869.1 or WP_009243634.1 | -